Gut microbiome atlas model msp_0179: Lipoic acid metabolism
Organism: Coprococcus eutactus 1 (metagenomic species pangenome msp_0179)
3 reactions.
The model file names no subsystems; reactions are grouped by the subsystem or pathway that their identifiers have in BiGG, VMH, KEGG or MetaCyc, so a group may be only a fragment of its pathway.

- ATP + H+ + Lipoate ⇌ PPi + Lipoyl-AMP in the cytosol. ATP:lipoate adenylyltransferase (EC 2.7.7.63), no gene assigned.
- Lipoyl-AMP + Apoprotein → AMP + H+ + Protein N6-(lipoyl)lysine in the cytosol. rxn07585 (EC 2.7.7.63), no gene assigned.
- 2 S-Adenosyl-L-methionine + 2 S + Protein N6-(octanoyl)lysine → 2 L-Methionine + 2 5'-Deoxyadenosine + Protein N6-(lipoyl)lysine in the cytosol. protein N6-(octanoyl)lysine:sulfur sulfurtransferase (EC 2.8.1.8), no gene assigned.